Pathway: Microbial metabolism in diverse environments - Aneurinibacillus thermoaerophilus (part 1 of 2)
KEGG pathway athe01120
Organism: Aneurinibacillus thermoaerophilus (Prokaryotes > Bacteria > Bacilli > Aneurinibacillus)
Genes are placed on KEGG's reference pathway by orthology. The organism may not use every step.
Class: Pathway map

Pentose phosphate pathway, non-oxidative phase, fructose-6P => ribose-5P (module M00007, complete in this genome):
(1) D-Fructose 6-phosphate + D-Glyceraldehyde 3-phosphate <=> D-Erythrose 4-phosphate + D-Xylulose 5-phosphate (R01067, EC 2.2.1.1). Catalysed by transketolase: tkt (K3F53_08545), K3F53_16845, K3F53_16850.
(2) D-Erythrose 4-phosphate + D-Fructose 6-phosphate <=> Sedoheptulose 7-phosphate + D-Glyceraldehyde 3-phosphate. Sedoheptulose 7-phosphate + D-Glyceraldehyde 3-phosphate <=> D-Erythrose 4-phosphate + D-Fructose 6-phosphate (R08575, EC 2.2.1.2). Catalysed by transaldolase: fsa (K3F53_17675).
(3) Sedoheptulose 7-phosphate + D-Glyceraldehyde 3-phosphate <=> D-Ribose 5-phosphate + D-Xylulose 5-phosphate (R01641, EC 2.2.1.1). Catalysed by transketolase: tkt, K3F53_16845, K3F53_16850.
(4) D-Xylulose 5-phosphate <=> D-Ribulose 5-phosphate. D-Ribulose 5-phosphate <=> D-Xylulose 5-phosphate (R01529, EC 5.1.3.1). Catalysed by ribulose-phosphate 3-epimerase: rpe (K3F53_11905).
(5) D-Ribulose 5-phosphate <=> D-Ribose 5-phosphate. D-Ribose 5-phosphate <=> D-Ribulose 5-phosphate (R01056, EC 5.3.1.6). Catalysed by ribose 5-phosphate isomerase B: rpiB (K3F53_17580).

Reductive pentose phosphate cycle (Calvin cycle) (module M00165, partly present):
(1) CO2 + D-Ribulose 1,5-bisphosphate <=> 3-Phospho-D-glycerate. Reaction R00024. No gene is listed for this step.
(2) 3-Phospho-D-glycerate <=> 3-Phospho-D-glyceroyl phosphate. ATP + 3-Phospho-D-glycerate <=> ADP + 3-Phospho-D-glyceroyl phosphate (R01512, EC 2.7.2.3). Catalysed by phosphoglycerate kinase: K3F53_16575.
(3) 3-Phospho-D-glyceroyl phosphate <=> D-Glyceraldehyde 3-phosphate. D-Glyceraldehyde 3-phosphate + Orthophosphate + NAD+ <=> 3-Phospho-D-glyceroyl phosphate + NADH + H+ (R01061, EC 1.2.1.12, 1.2.1.59). Catalysed by glyceraldehyde 3-phosphate dehydrogenase (phosphorylating): K3F53_16580; glyceraldehyde-3-phosphate dehydrogenase (NAD(P)+) (phosphorylating): K3F53_04225. Alternatively: D-Glyceraldehyde 3-phosphate + Orthophosphate + NADP+ <=> 3-Phospho-D-glyceroyl phosphate + NADPH + H+ (R01063, EC 1.2.1.59). Catalysed by glyceraldehyde-3-phosphate dehydrogenase (NAD(P)+) (phosphorylating): K3F53_04225.
(4) D-Glyceraldehyde 3-phosphate <=> Glycerone phosphate (R01015, EC 5.3.1.1). Catalysed by triosephosphate isomerase (TIM): tpiA (K3F53_16570).
(5) D-Glyceraldehyde 3-phosphate + Glycerone phosphate <=> D-Fructose 1,6-bisphosphate. D-Fructose 1,6-bisphosphate <=> Glycerone phosphate + D-Glyceraldehyde 3-phosphate (R01068, EC 4.1.2.13). Catalysed by fructose-bisphosphate aldolase, class II: fba (K3F53_17680).
(6) D-Fructose 1,6-bisphosphate <=> D-Fructose 6-phosphate. D-Fructose 1,6-bisphosphate + H2O <=> D-Fructose 6-phosphate + Orthophosphate (R00762, EC 3.1.3.11). Catalysed by fructose-1,6-bisphosphatase II: glpX (K3F53_17665).
(7) D-Fructose 6-phosphate + D-Glyceraldehyde 3-phosphate <=> D-Erythrose 4-phosphate + D-Xylulose 5-phosphate. Reaction R01067 (tkt, K3F53_16845, K3F53_16850), as in step 1 of module M00007.
(8) D-Erythrose 4-phosphate + Glycerone phosphate <=> Sedoheptulose 1,7-bisphosphate. Sedoheptulose 1,7-bisphosphate <=> Glycerone phosphate + D-Erythrose 4-phosphate (R01829, EC 4.1.2.13). Catalysed by fructose-bisphosphate aldolase, class II: fba.
(9) From the product of step 7: D-Erythrose 4-phosphate + D-Fructose 6-phosphate <=> Sedoheptulose 7-phosphate + D-Glyceraldehyde 3-phosphate. Reaction R08575 (fsa), as in step 2 of module M00007.
(10) From the product of step 8: Sedoheptulose 1,7-bisphosphate <=> Sedoheptulose 7-phosphate. Reaction R01845. No gene is listed for this step.
(11) Sedoheptulose 7-phosphate + D-Glyceraldehyde 3-phosphate <=> D-Ribose 5-phosphate + D-Xylulose 5-phosphate. Reaction R01641 (tkt, K3F53_16845, K3F53_16850), as in step 3 of module M00007.
(12) D-Ribose 5-phosphate <=> D-Ribulose 5-phosphate. Reaction R01056 (rpiB), as in step 5 of module M00007.
(13) From the product of step 11: D-Xylulose 5-phosphate <=> D-Ribulose 5-phosphate. Reaction R01529 (rpe), as in step 4 of module M00007.
(14) D-Ribulose 5-phosphate <=> D-Ribulose 1,5-bisphosphate. Reaction R01523. No gene is listed for this step.

Pentose phosphate pathway (Pentose phosphate cycle) (module M00004, partly present):
(1) beta-D-Glucose 6-phosphate <=> D-Glucono-1,5-lactone 6-phosphate. beta-D-Glucose 6-phosphate + NADP+ <=> D-Glucono-1,5-lactone 6-phosphate + NADPH + H+ (R02736, EC 1.1.1.363, 1.1.1.49). Catalysed by glucose-6-phosphate 1-dehydrogenase: zwf (K3F53_00315). Alternatively: beta-D-Glucose 6-phosphate + NAD+ <=> D-Glucono-1,5-lactone 6-phosphate + NADH + H+ (R10907, EC 1.1.1.363). Catalysed by glucose-6-phosphate 1-dehydrogenase: zwf.
(2) D-Glucono-1,5-lactone 6-phosphate <=> 6-Phospho-D-gluconate. Reaction R02035. No gene is listed for this step.
(3) 6-Phospho-D-gluconate <=> D-Ribulose 5-phosphate. 6-Phospho-D-gluconate + NADP+ <=> D-Ribulose 5-phosphate + CO2 + NADPH + H+ (R01528, EC 1.1.1.44). Catalysed by 6-phosphogluconate dehydrogenase: gnd (K3F53_09535). Alternatively: 6-Phospho-D-gluconate + NAD+ <=> D-Ribulose 5-phosphate + CO2 + NADH + H+ (R10221, EC 1.1.1.343). Catalysed by 6-phosphogluconate dehydrogenase: gnd.
(4) D-Ribulose 5-phosphate <=> D-Xylulose 5-phosphate. Reaction R01529 (rpe), as in step 4 of module M00007.
(5) From the product of step 3: D-Ribulose 5-phosphate <=> D-Ribose 5-phosphate. Reaction R01056 (rpiB), as in step 5 of module M00007.
(6) D-Ribose 5-phosphate + D-Xylulose 5-phosphate <=> Sedoheptulose 7-phosphate + D-Glyceraldehyde 3-phosphate. Reaction R01641 (tkt, K3F53_16845, K3F53_16850), as in step 3 of module M00007.
(7) Sedoheptulose 7-phosphate + D-Glyceraldehyde 3-phosphate <=> D-Erythrose 4-phosphate + D-Fructose 6-phosphate. Reaction R08575 (fsa), as in step 2 of module M00007.
(8) D-Erythrose 4-phosphate + D-Xylulose 5-phosphate <=> D-Fructose 6-phosphate + D-Glyceraldehyde 3-phosphate. Reaction R01067 (tkt, K3F53_16845, K3F53_16850), as in step 1 of module M00007.
(9) D-Fructose 6-phosphate <=> alpha-D-Glucose 6-phosphate. alpha-D-Glucose 6-phosphate <=> D-Fructose 6-phosphate (R13199, EC 5.3.1.9). Catalysed by glucose-6-phosphate isomerase: K3F53_05610, K3F53_06380.
(10) alpha-D-Glucose 6-phosphate <=> beta-D-Glucose 6-phosphate (R02739, EC 5.3.1.9). Catalysed by glucose-6-phosphate isomerase: K3F53_05610, K3F53_06380.

Reductive citrate cycle (Arnon-Buchanan cycle) (module M00173, partly present):
(1) Acetyl-CoA <=> Pyruvate. 2 Reduced ferredoxin + Acetyl-CoA + CO2 + 2 H+ <=> 2 Oxidized ferredoxin + Pyruvate + CoA (R01196, EC 1.2.7.11). Catalysed by 2-oxoglutarate/2-oxoacid ferredoxin oxidoreductase subunit alpha: K3F53_06940; 2-oxoglutarate/2-oxoacid ferredoxin oxidoreductase subunit beta: K3F53_06945.
(2) Pyruvate <=> Phosphoenolpyruvate. ATP + Pyruvate + Orthophosphate <=> AMP + Phosphoenolpyruvate + Diphosphate (R00206, EC 2.7.9.1). Catalysed by pyruvate, orthophosphate dikinase: ppdK (K3F53_06820).
(3) Phosphoenolpyruvate <=> Oxaloacetate. Reaction R00345. No gene is listed for this step.
  Alternative to steps 2-3: Pyruvate <=> Oxaloacetate. ATP + Pyruvate + HCO3- <=> ADP + Orthophosphate + Oxaloacetate (R00344, EC 6.4.1.1). Catalysed by pyruvate carboxylase: pyc (K3F53_05470).
(4) Oxaloacetate <=> (S)-Malate. (S)-Malate + NAD+ <=> Oxaloacetate + NADH + H+ (R00342, EC 1.1.1.37). Catalysed by malate dehydrogenase: mdh (K3F53_04155).
(5) (S)-Malate <=> Fumarate. (S)-Malate <=> Fumarate + H2O (R01082, EC 4.2.1.2). Catalysed by fumarate hydratase, class I: K3F53_12910; fumarate hydratase, class II: fumC (K3F53_18465).
(6) Fumarate <=> Succinate. Quinone + Succinate <=> Hydroquinone + Fumarate (R02164, EC 1.3.5.1). Catalysed by succinate dehydrogenase flavoprotein subunit: sdhA (K3F53_15095); succinate dehydrogenase iron-sulfur subunit: sdhB (K3F53_15090); succinate dehydrogenase cytochrome b subunit: K3F53_15100.
(7) Succinate <=> Succinyl-CoA. ATP + Succinate + CoA <=> ADP + Orthophosphate + Succinyl-CoA (R00405, EC 6.2.1.5). Catalysed by succinyl-CoA synthetase alpha subunit: sucD (K3F53_11680); succinyl-CoA synthetase beta subunit: sucC (K3F53_11685).
(8) Succinyl-CoA <=> 2-Oxoglutarate. 2 Reduced ferredoxin + Succinyl-CoA + CO2 + 2 H+ <=> 2 Oxidized ferredoxin + 2-Oxoglutarate + CoA (R01197, EC 1.2.7.11, 1.2.7.3). Catalysed by 2-oxoglutarate/2-oxoacid ferredoxin oxidoreductase subunit alpha: K3F53_06940; 2-oxoglutarate/2-oxoacid ferredoxin oxidoreductase subunit beta: K3F53_06945.
(9) 2-Oxoglutarate <=> Isocitrate. Isocitrate + NADP+ <=> 2-Oxoglutarate + CO2 + NADPH + H+ (R00267, EC 1.1.1.42). Catalysed by isocitrate dehydrogenase: icd (K3F53_04150).
(10) Isocitrate <=> cis-Aconitate. Isocitrate <=> cis-Aconitate + H2O (R01900, EC 4.2.1.3). Catalysed by aconitate hydratase: acnA (K3F53_16060), acnA (K3F53_16290).
(11) cis-Aconitate <=> Citrate. Citrate <=> cis-Aconitate + H2O (R01325, EC 4.2.1.3). Catalysed by aconitate hydratase: acnA.
(12) Citrate <=> (3S)-Citryl-CoA. Reaction R01322. No gene is listed for this step.
(13) (3S)-Citryl-CoA <=> Oxaloacetate + Acetyl-CoA. Reaction R00354. No gene is listed for this step.

Phenylacetate degradation, phenylaxetate => acetyl-CoA/succinyl-CoA (module M00878, partly present):
(1) Phenylacetic acid <=> Phenylacetyl-CoA. ATP + Phenylacetic acid + CoA <=> AMP + Diphosphate + Phenylacetyl-CoA (R02539, EC 6.2.1.30). Catalysed by phenylacetate-CoA ligase: paaF (K3F53_10735).
(2) Phenylacetyl-CoA <=> 2-(1,2-Epoxy-1,2-dihydrophenyl)acetyl-CoA. Phenylacetyl-CoA + Oxygen + NADPH + H+ <=> 2-(1,2-Epoxy-1,2-dihydrophenyl)acetyl-CoA + H2O + NADP+ (R09838, EC 1.14.13.149). Catalysed by ring-1,2-phenylacetyl-CoA epoxidase subunit PaaA: paaA (K3F53_10695); ring-1,2-phenylacetyl-CoA epoxidase subunit PaaB: paaB (K3F53_10690); ring-1,2-phenylacetyl-CoA epoxidase subunit PaaC: paaC (K3F53_10685); ring-1,2-phenylacetyl-CoA epoxidase subunit PaaD: paaJ (K3F53_10680).
(3) 2-(1,2-Epoxy-1,2-dihydrophenyl)acetyl-CoA <=> 2-Oxepin-2(3H)-ylideneacetyl-CoA (R09837, EC 5.3.3.18). Catalysed by 2-(1,2-epoxy-1,2-dihydrophenyl)acetyl-CoA isomerase: K3F53_10725.
(4) 2-Oxepin-2(3H)-ylideneacetyl-CoA <=> 3-Oxo-5,6-dehydrosuberyl-CoA semialdehyde. Reaction R09836. No gene is listed for this step.
(5) 3-Oxo-5,6-dehydrosuberyl-CoA semialdehyde <=> 3-Oxo-5,6-dehydrosuberyl-CoA. Reaction R09820. No gene is listed for this step.
(6) 3-Oxo-5,6-dehydrosuberyl-CoA <=> 5-Carboxy-2-pentenoyl-CoA. 3-Oxo-5,6-dehydrosuberyl-CoA + CoA <=> 5-Carboxy-2-pentenoyl-CoA + Acetyl-CoA (R09839, EC 2.3.1.223). Catalysed by 2-(1,2-epoxy-1,2-dihydrophenyl)acetyl-CoA isomerase: K3F53_10725.
(7) 5-Carboxy-2-pentenoyl-CoA <=> (3S)-3-Hydroxyadipyl-CoA. 5-Carboxy-2-pentenoyl-CoA + H2O <=> (3S)-3-Hydroxyadipyl-CoA (R06942, EC 4.2.1.17). Catalysed by enoyl-CoA hydratase: K3F53_10730.
(8) (3S)-3-Hydroxyadipyl-CoA <=> 3-Oxoadipyl-CoA. (3S)-3-Hydroxyadipyl-CoA + NAD+ <=> 3-Oxoadipyl-CoA + NADH + H+ (R06941, EC 1.1.1.157). Catalysed by 3-hydroxybutyryl-CoA dehydrogenase: K3F53_00300, K3F53_10715, K3F53_10720, K3F53_17725.
(9) 3-Oxoadipyl-CoA <=> Succinyl-CoA. Succinyl-CoA + Acetyl-CoA <=> CoA + 3-Oxoadipyl-CoA (R00829, EC 2.3.1.16). Catalysed by acetyl-CoA acyltransferase: K3F53_08070.

Lysine degradation, bacteria, L-lysine => glutarate => succinate/acetyl-CoA (module M00957, partly present):
(1) L-Lysine <=> 5-Aminopentanamide. Reaction R00449. No gene is listed for this step.
(2) 5-Aminopentanamide <=> 5-Aminopentanoate. Reaction R02273. No gene is listed for this step.
(3) 5-Aminopentanoate <=> 5-Oxopentanoate. 5-Aminopentanoate + 2-Oxoglutarate <=> 5-Oxopentanoate + L-Glutamate (R02274, EC 2.6.1.48). Catalysed by 4-aminobutyrate aminotransferase / (S)-3-amino-2-methylpropionate transaminase / 5-aminovalerate transaminase: gabT (K3F53_03285), gabT (K3F53_06095).
(4) 5-Oxopentanoate <=> Glutarate. 5-Oxopentanoate + NAD+ + H2O <=> Glutarate + NADH + H+ (R02401, EC 1.2.1.20). Catalysed by succinate-semialdehyde dehydrogenase / glutarate-semialdehyde dehydrogenase: K3F53_10675, K3F53_14275.
(5) Glutarate + 2-Oxoglutarate <=> (S)-2-Hydroxyglutarate + Succinate. Glutarate + 2-Oxoglutarate + Oxygen <=> (S)-2-Hydroxyglutarate + Succinate + CO2 (R12216, EC 1.14.11.64). Catalysed by glutarate dioxygenase: csiD (K3F53_06115).
(6) (S)-2-Hydroxyglutarate <=> 2-Oxoglutarate. (S)-2-Hydroxyglutarate + Quinone <=> 2-Oxoglutarate + Hydroquinone (R12217, EC 1.1.5.13). Catalysed by (S)-2-hydroxyglutarate dehydrogenase: lhgO (K3F53_06120).
(7) From the product of step 4: Glutarate <=> Glutaryl-CoA. Reaction R13035. No gene is listed for this step.
(8) Glutaryl-CoA <=> Crotonoyl-CoA. Reaction R02488. No gene is listed for this step.
(9) Crotonoyl-CoA <=> (S)-3-Hydroxybutanoyl-CoA. (S)-3-Hydroxybutanoyl-CoA <=> Crotonoyl-CoA + H2O (R03026, EC 4.2.1.17). Catalysed by enoyl-CoA hydratase: K3F53_10730; enoyl-CoA hydratase: K3F53_15140.
(10) (S)-3-Hydroxybutanoyl-CoA <=> Acetoacetyl-CoA. (S)-3-Hydroxybutanoyl-CoA + NAD+ <=> Acetoacetyl-CoA + NADH + H+ (R01975, EC 1.1.1.35). Catalysed by 3-hydroxyacyl-CoA dehydrogenase: K3F53_08065.
(11) Acetoacetyl-CoA <=> Acetyl-CoA. 2 Acetyl-CoA <=> CoA + Acetoacetyl-CoA (R00238, EC 2.3.1.16, 2.3.1.9). Catalysed by acetyl-CoA C-acetyltransferase: K3F53_09660, K3F53_10710, K3F53_17540, K3F53_17735; acetyl-CoA acyltransferase: K3F53_08070.

Methylcitrate cycle (module M00982, partly present):
(1) Oxaloacetate + Propanoyl-CoA <=> 2-Methylcitrate. 2-Methylcitrate + CoA <=> Propanoyl-CoA + Oxaloacetate + H2O (R00931, EC 2.3.3.5). Catalysed by 2-methylcitrate synthase: citZ (K3F53_04145).
(2) 2-Methylcitrate <=> 2-Methyl-trans-aconitate. Reaction R11263. No gene is listed for this step.
(3) 2-Methyl-trans-aconitate <=> (Z)-But-2-ene-1,2,3-tricarboxylate. Reaction R11264. No gene is listed for this step.
(4) (Z)-But-2-ene-1,2,3-tricarboxylate <=> (2S,3R)-3-Hydroxybutane-1,2,3-tricarboxylate. (2S,3R)-3-Hydroxybutane-1,2,3-tricarboxylate <=> (Z)-But-2-ene-1,2,3-tricarboxylate + H2O (R04425, EC 4.2.1.99). Catalysed by aconitate hydratase A / 2-methylisocitrate dehydratase: acnA.
(5) (2S,3R)-3-Hydroxybutane-1,2,3-tricarboxylate <=> Succinate. (2S,3R)-3-Hydroxybutane-1,2,3-tricarboxylate <=> Pyruvate + Succinate (R00409, EC 4.1.3.30). Catalysed by isocitrate/methylisocitrate lyase: aceA (K3F53_14190).
(6) Succinate <=> Fumarate. Reaction R02164 (sdhA, sdhB, K3F53_15100), as in step 6 of module M00173.
(7) Fumarate <=> (S)-Malate. Reaction R01082 (K3F53_12910, fumC), as in step 5 of module M00173.
(8) (S)-Malate <=> Oxaloacetate. Reaction R00342 (mdh), as in step 4 of module M00173. Alternatively: (S)-Malate + Quinone <=> Oxaloacetate + Hydroquinone (R00361, EC 1.1.5.4). Catalysed by malate dehydrogenase (quinone): K3F53_00105.

Coenzyme M biosynthesis (module M00358, partly present):
(1) Phosphoenolpyruvate <=> (2R)-O-Phospho-3-sulfolactate. (2R)-O-Phospho-3-sulfolactate <=> Sulfite + Phosphoenolpyruvate (R07476, EC 4.4.1.19). Catalysed by phosphosulfolactate synthase: K3F53_10080.
(2) (2R)-O-Phospho-3-sulfolactate <=> (2R)-3-Sulfolactate. (2R)-O-Phospho-3-sulfolactate + H2O <=> (2R)-3-Sulfolactate + Orthophosphate (R05789, EC 3.1.3.71). Catalysed by 2-phosphosulfolactate phosphatase: K3F53_10065, K3F53_13900.
(3) (2R)-3-Sulfolactate <=> 3-Sulfopyruvate. (2R)-3-Sulfolactate + NAD+ <=> 3-Sulfopyruvate + NADH + H+ (R07136, EC 1.1.1.37). Catalysed by malate dehydrogenase: mdh.
(4) 3-Sulfopyruvate <=> Sulfoacetaldehyde. Reaction R05774. No gene is listed for this step.
(5) Sulfoacetaldehyde <=> Coenzyme M. Reaction R09153. No gene is listed for this step.

Assimilatory sulfate reduction, sulfate => H2S (module M00176, partly present):
(1) Sulfate <=> Adenylyl sulfate. ATP + Sulfate <=> Diphosphate + Adenylyl sulfate (R00529, EC 2.7.7.4). Catalysed by sulfate adenylyltransferase: sat (K3F53_03330).
(2) Adenylyl sulfate <=> 3'-Phosphoadenylyl sulfate. ATP + Adenylyl sulfate <=> ADP + 3'-Phosphoadenylyl sulfate (R00509, EC 2.7.1.25). Catalysed by adenylylsulfate kinase: cysC (K3F53_03335).
(3) 3'-Phosphoadenylyl sulfate <=> Sulfite. Thioredoxin + 3'-Phosphoadenylyl sulfate <=> Thioredoxin disulfide + Sulfite + Adenosine 3',5'-bisphosphate (R02021, EC 1.8.4.8). Catalysed by phosphoadenosine phosphosulfate reductase: K3F53_03325.
(4) Sulfite <=> Hydrogen sulfide. Reaction R00858 or R00859. No gene is listed for this step.

Homoprotocatechuate degradation, homoprotocatechuate => 2-oxohept-3-enedioate (module M00533, partly present):
(1) 3,4-Dihydroxyphenylacetate <=> 2-Hydroxy-5-carboxymethylmuconate semialdehyde. Reaction R03303. No gene is listed for this step.
(2) 2-Hydroxy-5-carboxymethylmuconate semialdehyde <=> 5-Carboxymethyl-2-hydroxymuconate. 2-Hydroxy-5-carboxymethylmuconate semialdehyde + NAD+ + H2O <=> 5-Carboxymethyl-2-hydroxymuconate + NADH + H+ (R04418, EC 1.2.1.60). Catalysed by 5-carboxymethyl-2-hydroxymuconic-semialdehyde dehydrogenase: hpaE (K3F53_04815).
(3) 5-Carboxymethyl-2-hydroxymuconate <=> 5-Carboxy-2-oxohept-3-enedioate. Reaction R04379. No gene is listed for this step.
(4) 5-Carboxy-2-oxohept-3-enedioate <=> 2-Hydroxyhepta-2,4-dienedioate. 5-Carboxy-2-oxohept-3-enedioate <=> 2-Hydroxyhepta-2,4-dienedioate + CO2 (R04380, EC 4.1.1.68). Catalysed by 5-oxopent-3-ene-1,2,5-tricarboxylate decarboxylase / 2-hydroxyhepta-2,4-diene-1,7-dioate isomerase: K3F53_04810.
(5) 2-Hydroxyhepta-2,4-dienedioate <=> 2-Oxohept-3-enedioate. 2-Oxohept-3-enedioate <=> 2-Hydroxyhepta-2,4-dienedioate (R04134, EC 5.3.3.-). Catalysed by 5-oxopent-3-ene-1,2,5-tricarboxylate decarboxylase / 2-hydroxyhepta-2,4-diene-1,7-dioate isomerase: K3F53_04810.

Further reactions:
  Acetyl-CoA <=> Malonyl-CoA. ATP + Acetyl-CoA + HCO3- <=> ADP + Orthophosphate + Malonyl-CoA (R00742, EC 6.4.1.2). Catalysed by acetyl-CoA carboxylase, biotin carboxylase subunit: K3F53_10290, K3F53_12230, accC (K3F53_12500); acetyl-CoA carboxylase carboxyl transferase subunit alpha: K3F53_04120; acetyl-CoA carboxylase carboxyl transferase subunit beta: accD (K3F53_04115); acetyl-CoA carboxylase biotin carboxyl carrier protein: K3F53_10295, K3F53_12225, accB (K3F53_12505).
  3-Hydroxypropionyl-CoA <=> Propenoyl-CoA. 3-Hydroxypropionyl-CoA <=> Propenoyl-CoA + H2O (R03045, EC 4.2.1.116, 4.2.1.17). Catalysed by enoyl-CoA hydratase: K3F53_10730; 3-hydroxypropionyl-coenzyme A dehydratase: K3F53_12240.
  Propanoyl-CoA <=> (S)-Methylmalonyl-CoA. ATP + Propanoyl-CoA + HCO3- <=> ADP + Orthophosphate + (S)-Methylmalonyl-CoA (R01859, EC 6.4.1.3). Catalysed by propionyl-CoA carboxylase beta subunit: K3F53_05935.
  (R)-Methylmalonyl-CoA <=> Succinyl-CoA (R00833, EC 5.4.99.2). Catalysed by methylmalonyl-CoA mutase, N-terminal domain: K3F53_05925; methylmalonyl-CoA mutase, C-terminal domain: mce (K3F53_05930).
  2-Hydroxymuconate semialdehyde <=> 2-Hydroxymuconate. 2-Hydroxymuconate semialdehyde + NAD+ + H2O <=> 2-Hydroxymuconate + NADH + H+ (R02762, EC 1.2.1.85). Catalysed by aminomuconate-semialdehyde/2-hydroxymuconate-6-semialdehyde dehydrogenase: K3F53_07220.
  gamma-Oxalocrotonate <=> 2-Hydroxy-2,4-pentadienoate. gamma-Oxalocrotonate <=> 2-Hydroxy-2,4-pentadienoate + CO2 (R02602, EC 4.1.1.77). Catalysed by 2-oxo-3-hexenedioate decarboxylase: K3F53_07240.
  2-Hydroxy-2,4-pentadienoate <=> 4-Hydroxy-2-oxopentanoate. 2-Hydroxy-2,4-pentadienoate + H2O <=> 4-Hydroxy-2-oxopentanoate (R02601, EC 4.2.1.80). Catalysed by 2-keto-4-pentenoate hydratase: K3F53_07225.
  4-Hydroxy-2-oxopentanoate <=> Pyruvate + Acetaldehyde. Acetaldehyde + Pyruvate <=> 4-Hydroxy-2-oxopentanoate (R00750, EC 4.1.3.39). Catalysed by 4-hydroxy 2-oxovalerate aldolase: dmpG (K3F53_07235), K3F53_07365.
  Acetaldehyde <=> Acetyl-CoA. Acetaldehyde + CoA + NAD+ <=> Acetyl-CoA + NADH + H+ (R00228, EC 1.2.1.10). Catalysed by acetaldehyde dehydrogenase (acetylating): K3F53_08600; acetaldehyde dehydrogenase: K3F53_07230.
  2-Hydroxy-5-methyl-cis,cis-muconic semialdehyde <=> 2-Hydroxy-5-methyl-cis,cis-muconate. 2-Hydroxy-5-methyl-cis,cis-muconic semialdehyde + NAD+ + H2O <=> 2-Hydroxy-5-methyl-cis,cis-muconate + NADH + H+ (R05353, EC 1.2.1.85). Catalysed by aminomuconate-semialdehyde/2-hydroxymuconate-6-semialdehyde dehydrogenase: K3F53_07220.
  2-Oxo-5-methyl-cis-muconate <=> 2-Hydroxy-cis-hex-2,4-dienoate. 2-Oxo-5-methyl-cis-muconate <=> 2-Hydroxy-cis-hex-2,4-dienoate + CO2 (R05374, EC 4.1.1.77). Catalysed by 2-oxo-3-hexenedioate decarboxylase: K3F53_07240.
  Acetoacetyl-CoA <=> (R)-3-Hydroxybutanoyl-CoA. (R)-3-Hydroxybutanoyl-CoA + NADP+ <=> Acetoacetyl-CoA + NADPH + H+ (R01977, EC 1.1.1.36). Catalysed by acetoacetyl-CoA reductase: phbB (K3F53_05290).
  (R)-3-Hydroxybutanoyl-CoA <=> Crotonoyl-CoA. (R)-3-Hydroxybutanoyl-CoA <=> Crotonoyl-CoA + H2O (R03027, EC 4.2.1.55). Catalysed by 3-hydroxybutyryl-CoA dehydratase: K3F53_05310.
  Oxaloacetate + Acetyl-CoA <=> Citrate. Citrate + CoA <=> Acetyl-CoA + H2O + Oxaloacetate (R00351, EC 2.3.3.1, 2.3.3.5). Catalysed by citrate synthase: citZ.
  Isocitrate <=> Oxalosuccinate. Isocitrate + NADP+ <=> Oxalosuccinate + NADPH + H+ (R01899, EC 1.1.1.42). Catalysed by isocitrate dehydrogenase: icd.
  Oxalosuccinate <=> 2-Oxoglutarate. Oxalosuccinate <=> 2-Oxoglutarate + CO2 (R00268, EC 1.1.1.42). Catalysed by isocitrate dehydrogenase: icd.
  2-Oxoglutarate <=> L-Glutamate. L-Glutamate + NADP+ + H2O <=> 2-Oxoglutarate + Ammonia + NADPH + H+ (R00248, EC 1.4.1.13). Catalysed by glutamate synthase (NADPH) large chain: K3F53_03455.
  Glycine <=> L-Serine. 5,10-Methylenetetrahydrofolate + Glycine + H2O <=> Tetrahydrofolate + L-Serine (R00945, EC 2.1.2.1). Catalysed by glycine hydroxymethyltransferase: K3F53_07745, K3F53_17570.
  L-Serine <=> Hydroxypyruvate. L-Serine + Glyoxylate <=> Hydroxypyruvate + Glycine (R00588, EC 2.6.1.45). Catalysed by alanine-glyoxylate transaminase / serine-glyoxylate transaminase / serine-pyruvate transaminase: K3F53_07805.
  Hydroxypyruvate <=> D-Glycerate. D-Glycerate + NAD+ <=> Hydroxypyruvate + NADH + H+ (R01388, EC 1.1.1.26). Catalysed by glyoxylate reductase: K3F53_05370.
  D-Glycerate <=> 2-Phospho-D-glycerate. D-Glycerate + ATP <=> 2-Phospho-D-glycerate + ADP (R08572, EC 2.7.1.165). Catalysed by glycerate 2-kinase: K3F53_03240.
  2-Phospho-D-glycerate <=> Phosphoenolpyruvate. 2-Phospho-D-glycerate <=> Phosphoenolpyruvate + H2O (R00658, EC 4.2.1.11). Catalysed by enolase 1/2/3: eno (K3F53_16560).
  Acetyl phosphate <=> Acetyl-CoA. Acetyl-CoA + Orthophosphate <=> CoA + Acetyl phosphate (R00230, EC 2.3.1.8). Catalysed by putative phosphotransacetylase: K3F53_09085.
